A KEGG organism pathway
Organism: Rhodospirillum rubrum F11 (Prokaryotes > Bacteria > Alphaproteobacteria > Rhodospirillum)
Derived from the reference map by orthology, which does not show that the pathway is active here.

Genes:
  F11_08890: transcription-repair coupling factor [K03723; EC 5.6.2.4]
  uvrA (F11_09020): excinuclease ABC subunit A [K03701]
  F11_05840: excinuclease ABC subunit B [K03702]
  F11_11425: excinuclease ABC subunit C [K03703]
  F11_07925: ATP-dependent DNA helicase Rep [K03657; EC 5.6.2.4]
  F11_17995: DNA polymerase A [K02335; EC 2.7.7.7]
  F11_04840: DNA ligase (NAD+) [K01972; EC 6.5.1.2]

The pathway described above: Nucleotide excision repair - Rhodospirillum rubrum F11
KEGG pathway rrf03420
Class: Genetic Information Processing > Replication and repair

Nucleotide excision repair (NER) is a mechanism to recognize and repair bulky DNA damage caused by compounds, environmental carcinogens, and exposure to UV-light. In humans hereditary defects in the NER pathway are linked to at least three diseases: xeroderma pigmentosum (XP), Cockayne syndrome (CS), and trichothiodystrophy (TTD). The repair of damaged DNA involves at least 30 polypeptides within two different sub-pathways of NER known as transcription-coupled repair (TCR-NER) and global genome repair (GGR-NER). TCR refers to the expedited repair of lesions located in the actively transcribed strand of genes by RNA polymerase II (RNAP II). In GGR-NER the first step of damage recognition involves XPC-hHR23B complex together with XPE complex (in prokaryotes, uvrAB complex). The following steps of GGR-NER and TCR-NER are similar.
